Nucleotide salvage pathway in Pseudomonas aeruginosa XMG
Subsystem of AGORA2 Pseudomonas aeruginosa XMG, a genome-scale metabolic model of Pseudomonas aeruginosa XMG, version 2.01. It holds 5 reactions and 9 genes.
Reactions are grouped by the subsystem they have in other AGORA2 strains.

1. Adenine Phosphoribosyltransferase, EC 2.4.2.7, 2.4.2.8
   Adenine + 5-Phospho-alpha-D-ribose 1-diphosphate => AMP + Diphosphate  (cytoplasm)
   Genes: WP_003087259.1 or W9W_RS0130450
   Rhea 16612; KEGG R00190; MetaNetX MNXR95482

2. Guanine Phosphoribosyltransferase, EC 2.4.2.22, 2.4.2.7, 2.4.2.8
   Guanine + 5-Phospho-alpha-D-ribose 1-diphosphate => GMP + Diphosphate  (cytoplasm)
   Genes: WP_003099341.1 or W9W_RS0104140
   Rhea 25427; KEGG R01229; MetaNetX MNXR100409

3. Hypoxanthine Phosphoribosyltransferase (Hypoxanthine), EC 2.4.2.8
   Hypoxanthine + 5-Phospho-alpha-D-ribose 1-diphosphate => IMP + Diphosphate  (cytoplasm)
   Genes: WP_003099341.1 or W9W_RS0104140
   Rhea 17976; KEGG R01132; MetaNetX MNXR100752

4. Uracil-5-carboxylate carboxy-lyase
   proton + Uracil 5-carboxylate <=> Carbon dioxide + uracil  (cytoplasm)
   Genes: WP_003099962.1 or W9W_RS0115045

5. uracil phosphoribosyltransferase, EC 2.4.2.9
   5-Phospho-alpha-D-ribose 1-diphosphate + uracil => Diphosphate + UMP  (cytoplasm)
   Genes: W9W_RS0106480 and (W9W_RS0104145 or W9W_RS0106480 or WP_003094968.1)
   KEGG R00966; MetaNetX MNXR105142